A KEGG organism pathway
Organism: Wolbachia endosymbiont of Drosophila simulans wNo (Prokaryotes > Bacteria > Alphaproteobacteria > Wolbachia)
The steps and any description are KEGG's general ones. This genome's genes are matched to them by orthology.

[Genes]
- ddl (wNo_10410): D-alanine--D-alanine ligase [K01921; EC 6.3.2.4]
- murF (wNo_07490): UDP-N-acetylmuramoyl-tripeptide--D-alanyl-D-alanine ligase [K01929; EC 6.3.2.10]
- mraY (wNo_05460): Phospho-N-acetylmuramoyl-pentapeptide-transferase [K01000; EC 2.7.8.13]
- murG (wNo_05240): UDP-N-acetylglucosamine--N-acetylmuramyl-(pentapeptide) pyrophosphoryl-undecaprenol N-acetylglucosamine transferase [K02563; EC 2.4.1.227]

This pathway is Vancomycin resistance - Wolbachia endosymbiont of Drosophila simulans wNo.
KEGG pathway wed01502
Class: Human Diseases > Drug resistance: antimicrobial
